One subsystem of Clostridium tetani E88 (ModelSEED/ProjectNotebooks), a genome-scale metabolic model of Clostridium tetani E88: 3 reactions and 3 genes.
The model file names no subsystems; reactions are grouped by the subsystem or pathway that their identifiers have in BiGG, VMH, KEGG or MetaCyc, so a group may be only a fragment of its pathway.

reaction | equation | compartment | EC | gene rule | PMID
L-Glutamate racemase | L-Glutamate <-> D-Glutamate | cytosol | 5.1.1.3 | peg_189 | -
UDP-N-acetylmuramoyl-L-alanine:D-glutamate ligase(ADP-forming) | ATP + UDP-N-acetylmuramoyl-L-alanine + D-Glutamate -> ADP + H+ + Phosphate + UDP-N-acetylmuramoyl-L-alanyl-D-glutamate | cytosol | 6.3.2.9 | peg_146 | -
UDP-N-acetylmuramate:L-alanine ligase (ADP-forming) | UDP-MurNAc + L-Alanine + ATP -> ADP + H+ + Phosphate + UDP-N-acetylmuramoyl-L-alanine | cytosol | 6.3.2.8 | peg_120 | -

Subsystem: D-Glutamine and D-glutamate metabolism